model_modified (SysBioChalmers/EnzymeConstrained_humanModels): genome-scale metabolic model of Homo sapiens
File model_modified.mat in the GitHub repository SysBioChalmers/EnzymeConstrained_humanModels.
Automatically generated model for SR

The model has 6942 reactions, 5481 metabolites and 2095 genes. Metabolites by compartment: cytosol 1920, mitochondria 744, boundary 628, extracellular 580, endoplasmic reticulum 571, peroxisome 391, lysosome 339, Golgi apparatus 207, nucleus 100, inner mitochondria 1.

Subsystems (reactions, genes):
- Transport reactions: 1771, 315
- Exchange/demand reactions: 735, 6
- Fatty acid oxidation: 387, 57
- Leukotriene metabolism: 134, 115
- Carnitine shuttle (endoplasmic reticular): 131, 5
- Formation and hydrolysis of cholesterol esters: 126, 3
- Carnitine shuttle (mitochondrial): 109, 6
- Nucleotide metabolism: 107, 138
- N-glycan metabolism: 99, 59
- Glycerophospholipid metabolism: 93, 66
- Purine metabolism: 88, 89
- Sphingolipid metabolism: 85, 89
- Inositol phosphate metabolism: 84, 85
- Keratan sulfate degradation: 76, 13
- Glycerolipid metabolism: 73, 33
- Arachidonic acid metabolism: 70, 49
- Arginine and proline metabolism: 69, 35
- Metabolism of xenobiotics by cytochrome P450: 66, 32
- Pyrimidine metabolism: 64, 57
- Bile acid biosynthesis: 64, 48
- Phenylalanine, tyrosine and tryptophan biosynthesis: 62, 51
- Acyl-CoA hydrolysis: 61, 5
- Folate metabolism: 61, 20
- Fatty acid activation (cytosolic): 59, 6
- Beta oxidation of even-chain fatty acids (mitochondrial): 59, 12
- Fatty acid biosynthesis: 57, 14
- Omega-3 fatty acid metabolism: 57, 34
- Keratan sulfate biosynthesis: 56, 13
- Drug metabolism: 56, 22
- Fatty acid activation (endoplasmic reticular): 55, 6
- Carnitine shuttle (cytosolic): 55, 2
- Estrogen metabolism: 51, 29
- Retinol metabolism: 51, 28
- Cholesterol metabolism: 49, 26
- Tricarboxylic acid cycle and glyoxylate/dicarboxylate metabolism: 42, 40
- Valine, leucine, and isoleucine metabolism: 41, 38
- Chondroitin / heparan sulfate biosynthesis: 41, 29
- Chondroitin sulfate degradation: 40, 13
- Miscellaneous: 39, 33
- Glycolysis / Gluconeogenesis: 38, 48
- Beta oxidation of odd-chain fatty acids (mitochondrial): 38, 11
- Starch and sucrose metabolism: 37, 17
- Beta oxidation of even-chain fatty acids (peroxisomal): 37, 8
- Beta oxidation of unsaturated fatty acids (n-9) (peroxisomal): 35, 9
- Glycine, serine and threonine metabolism: 34, 27
- Omega-6 fatty acid metabolism: 34, 31
- Steroid metabolism: 34, 38
- Fatty acid biosynthesis (unsaturated): 32, 10
- Pyruvate metabolism: 31, 29
- Cysteine and methionine metabolism: 31, 30
- Fatty acid biosynthesis (even-chain): 30, 6
- Fatty acid biosynthesis (odd-chain): 29, 1
- Heparan sulfate degradation: 29, 11
- Vitamin E metabolism: 29, 29
- Alanine, aspartate and glutamate metabolism: 28, 24
- Tyrosine metabolism: 28, 17
- Glycosylphosphatidylinositol (GPI)-anchor biosynthesis: 28, 24
- Pentose phosphate pathway: 27, 22
- Cholesterol biosynthesis 1 (Bloch pathway): 27, 18
- Lysine metabolism: 25, 48
- Biopterin metabolism: 25, 7
- Glycosphingolipid biosynthesis-ganglio series: 24, 14
- Nicotinate and nicotinamide metabolism: 24, 27
- Amino sugar and nucleotide sugar metabolism: 23, 22
- Beta oxidation of poly-unsaturated fatty acids (mitochondrial): 22, 11
- Prostaglandin biosynthesis: 22, 21
- Beta oxidation of unsaturated fatty acids (n-9) (mitochondrial): 21, 13
- Pool reactions: 21, 13
- Aminoacyl-tRNA biosynthesis: 20, 27
- Fatty acid elongation (even-chain): 20, 10
- Acylglycerides metabolism: 20, 20
- Beta oxidation of phytanic acid (peroxisomal): 19, 18
- Beta oxidation of di-unsaturated fatty acids (n-6) (mitochondrial): 19, 15
- Beta oxidation of di-unsaturated fatty acids (n-6) (peroxisomal): 18, 11
- Glycosphingolipid biosynthesis-lacto and neolacto series: 18, 15
- Vitamin D metabolism: 18, 5
- Glutathione metabolism: 17, 21
- Beta oxidation of unsaturated fatty acids (n-7) (mitochondrial): 17, 13
- Glycosphingolipid metabolism: 17, 53
- Pantothenate and CoA biosynthesis: 17, 13
- Galactose metabolism: 16, 21
- Androgen metabolism: 16, 15
- Cholesterol biosynthesis 3 (Kandustch-Russell pathway): 16, 8
- Artificial: 16, 0
- Fructose and mannose metabolism: 15, 20
- Eicosanoid metabolism: 15, 16
- Terpenoid backbone biosynthesis: 15, 12
- Porphyrin metabolism: 15, 14
- Histidine metabolism: 14, 32
- Biotin metabolism: 14, 4
- Pentose and glucuronate interconversions: 13, 12
- Propanoate metabolism: 13, 31
- Metabolism of other amino acids: 13, 14
- Beta oxidation of branched-chain fatty acids (mitochondrial): 13, 9
- Isolated: 13, 357
- Fatty acid elongation (odd-chain): 12, 10
- Fatty acid desaturation (even-chain): 12, 4
- Vitamin B6 metabolism: 11, 8
- Phosphatidylinositol phosphate metabolism: 11, 12
- Beta-alanine metabolism: 10, 13
- O-glycan metabolism: 10, 20
- Oxidative phosphorylation: 9, 103
- Linoleate metabolism: 9, 10
- Ether lipid metabolism: 9, 17
- Blood group biosynthesis: 9, 8
- Ubiquinone synthesis: 9, 3
- Protein degradation: 8, 18
- Beta oxidation of unsaturated fatty acids (n-7) (peroxisomal): 8, 9
- Bile acid recycling: 8, 6
- Butanoate metabolism: 7, 14
- Carnitine shuttle (peroxisomal): 7, 5
- Tryptophan metabolism: 6, 12
- ROS detoxification: 6, 4
- Lipoic acid metabolism: 6, 3
- Glycosphingolipid biosynthesis-globo series: 6, 10
- Serotonin and melatonin biosynthesis: 6, 11
- Protein assembly: 5, 2
- Protein modification: 5, 117
- Riboflavin metabolism: 5, 8
- Thiamine metabolism: 5, 3
- Sulfur metabolism: 4, 4
- C5-branched dibasic acid metabolism: 4, 3
- Cholesterol biosynthesis 2: 4, 3
- Ascorbate and aldarate metabolism: 4, 6
- Vitamin B12 metabolism: 4, 2
- Vitamin A metabolism: 3, 3
- Fatty acid desaturation (odd-chain): 2, 1
- Artificial reactions: 2, 0
- Heme synthesis: 2, 2
- Heme degradation: 2, 2
- Triacylglycerol synthesis: 2, 2
- Nitrogen metabolism: 1, 4
- Glucocorticoid biosynthesis: 1, 1
- R group synthesis: 1, 0
- Phenylalanine metabolism: 1, 1
- Vitamin B2 metabolism: 1, 1
- CoA synthesis: 1, 1
- Beta oxidation of odd-chain fatty acids (peroxisomal): 1, 0